# De Novo Triacylglycerol Biosynthesis TG(18:1(11Z)/20:1(11Z)/24:0) (SMP0075004, PW076020)

Organism: Bos taurus
Category: Metabolic

## Reactions and transport
1. NADH + Dihydroxyacetone phosphate + Hydrogen Ion => NAD + Glycerol 3-phosphate; catalyst: Glycerol-3-phosphate dehydrogenase [NAD(+)], cytoplasmic (GPD1)
2. Glycerol 3-phosphate + cis-Vaccenoyl-CoA => Coenzyme A + LPA(18:1(11Z)/0:0); catalyst: Dihydroxyacetone phosphate acyltransferase (GNPAT)
3. Transport: LPA(18:1(11Z)/0:0) [Mitochondrial Outer Membrane] => LPA(18:1(11Z)/0:0) [Endoplasmic Reticulum Membrane]
4. Gondoyl-CoA + LPA(18:1(11Z)/0:0) => Coenzyme A + PA(18:1(11Z)/20:1(11Z)); catalyst: 1-acyl-sn-glycerol-3-phosphate acyltransferase alpha (AGPAT1)
5. Water + PA(18:1(11Z)/20:1(11Z)) => DG(18:1(11Z)/20:1(11Z)/0:0) + Phosphate; catalyst: Lipin 1 (LPIN1)
6. Tetracosanoyl-CoA + DG(18:1(11Z)/20:1(11Z)/0:0) => TG(18:1(11Z)/20:1(11Z)/24:0) + Coenzyme A; catalyst: Diacylglycerol O-acyltransferase 1 (DGAT1)

## Linked pathways
Glycolysis via Dihydroxyacetone phosphate

## Proteins
Glycerol-3-phosphate dehydrogenase [NAD(+)], cytoplasmic (GPD1, Q5EA88); Dihydroxyacetone phosphate acyltransferase (GNPAT, A4IF87); Lipin 1 (LPIN1, E1BPE8); Diacylglycerol O-acyltransferase 1 (DGAT1, Q8MK44); 1-acyl-sn-glycerol-3-phosphate acyltransferase alpha (AGPAT1, Q95JH2)

## Metabolites
Coenzyme A; DG(18:1(11Z)/20:1(11Z)/0:0); Dihydroxyacetone phosphate; Glycerol 3-phosphate; Gondoyl-CoA; Hydrogen Ion; LPA(18:1(11Z)/0:0); NAD; NADH; PA(18:1(11Z)/20:1(11Z)); Phosphate; TG(18:1(11Z)/20:1(11Z)/24:0); Tetracosanoyl-CoA; Water; cis-Vaccenoyl-CoA

## Summary
A triglyceride (TG, triacylglycerol, TAG, or triacylglyceride) is an ester derived from glycerol and three fatty acids. Triglycerides are the main constituents of body fat in humans and other animals, as well as vegetable fat. They are also present in the blood to enable the bidirectional transference of adipose fat and blood glucose from the liver, and are a major component of human skin oils (Wikipedia). De novo biosynthesis of triglycerides is also known as the phosphatidic acid pathway, and it is mainly associated with the liver and adipose tissue. All membrane-localized enzymes are coloured dark green in the image. First, dihydroxyacetone phosphate (or glycerone phosphate) from glycolysis is used by the cytosolic enzyme glycerol-3-phosphate dehydrogenase [NAD(+)] to synthesize sn-glycerol 3-phosphate. Second, the mitochondrial outer membrane enzyme glycerol-3-phosphate acyltransferase esterifies an acyl-group to the sn-1 position of sn-glycerol 3-phosphate to form 1-acyl-sn-glycerol 3-phosphate (lysophosphatidic acid or LPA). The next three steps are localized to the endoplasmic reticulum membrane. The enzyme 1-acyl-sn-glycerol-3-phosphate acyltransferase converts LPA into phosphatidic acid (1,2-diacyl-sn-glycerol 3-phosphate) by esterifying an acyl-group to the sn-2 position of the glycerol backbone. Next, magnesium-dependent phosphatidate phosphatase catalyzes the conversion of phosphatidic acid into diacylglycerol. Last, the enzyme diacylglycerol O-acyltransferase synthesizes triacylglycerol from diacylglycerol and a fatty acyl-CoA.